One subsystem of brain_model (sysbiolux/ISB705MetabolicNetworkModeling), a genome-scale metabolic model of Homo sapiens: 9 reactions and 5 genes.

- 4a-Hydroxytetrahydrobiopterin => H2O + 4a-Carbinolamine tetrahydrobiopterin in the cytosol. Tetrahydrobiopterin-4A-Carbinolamine Dehydratase, encoded by PCBD1 or PCBD1.
- Hydrogen Ion + NADH + 4a-Carbinolamine tetrahydrobiopterin => NAD + Tetrahydrobiopterin in the cytosol. "6, 7-Dihydropteridine Reductase" (EC 1.5.1.34), no gene assigned.
- 4a-Hydroxytetrahydrobiopterin <=> H2O + Dihydrobiopterin in the cytosol. 4A-Hydroxytetrahydrobiopterin Dehydratase, no gene assigned.
- 4a-Hydroxytetrahydrobiopterin <=> H2O + Dihydrobiopterin in the nucleus. 4A-Hydroxytetrahydrobiopterin Dehydratase, encoded by PCBD1 or PCBD2.
- O2'-4a-cyclic-tetrahydrobiopterin <=> Dihydrobiopterin in the nucleus. 4A-Hydroxytetrahydrobiopterin Dehydratase, encoded by PCBD1 or PCBD2.
- 4a-Hydroxytetrahydrobiopterin <=> H2O + O2'-4a-cyclic-tetrahydrobiopterin in the nucleus. 4A-Hydroxytetrahydrobiopterin Dehydratase, encoded by PCBD1 or PCBD2.
- H2O + Guanosine triphosphate => Hydrogen Ion + Formic acid + Dihydroneopterin triphosphate in the cytosol. GTP Cyclohydrolase I (EC 3.5.4.16), encoded by GCH1.
- Dihydroneopterin triphosphate => Triphosphate + Dyspropterin in the cytosol. 6-Pyruvoyltetrahydropterin Synthase (EC 4.2.3.12), encoded by PTS.
- 2 Hydrogen Ion + 2 NADPH + Dyspropterin => 2 NADP + Tetrahydrobiopterin in the cytosol. Sepiapterin Reductase (EC 1.1.1.153), encoded by SPR.

Genes: PTS, SPR, PCBD1, PCBD2, GCH1

Subsystem: Tetrahydrobiopterin metabolism